maranas_iVS941_09292015.sbml3 (dengxiao01/model_contorl): Reactions with no subsystem
Organism: Methanosarcina acetivorans C2A
198 reactions and 249 genes.

1. mnxr01c2
   PMF <-> H(+)  (extracellular region)
   Genes: none (spontaneous)

2. mnxr01c3
   PMF <-> H(+)  (cytoplasm)
   Genes: none (spontaneous)

3. mnxr106348c3, EC 4.1.99.3
   2 pyrimidine 2'-deoxyriboside 5'-phosphate <-> cyclobutadipyrimidine bis(deoxyribonucleotide)  (cytoplasm)
   Genes: MA_RS21215 [MA4066]
   KEGG R00034; MetaNetX MNXR106348

4. mnxr108687c3, EC 3.1.1.58
   N-acetyl-D-galactosaminoglycan + H2O <-> acetate + alpha-D-galactosamine-[glycoprotein]  (cytoplasm)
   Genes: MA_RS04160 [MA0797] or MA1067 or MA_RS21815 [MA4181] or MA_RS23195 [MA4440]
   KEGG R04146; MetaNetX MNXR108687

5. reacC4183DFE
   hydrogen sulfide + O-acetyl-L-serine <-> acetate + L_Cysteine  (cytoplasm)
   Genes: cysK [MA2720]

6. reacEFE1D0A1
   acetate + D_Glucose <-> 6-O-acetyl-beta-D-glucose + H2O  (cytoplasm)
   Genes: MA_RS13695 [MA2629]

7. reac064E814F
   [Enzyme]-S-sulfanylcysteine + L_Alanine <-> [Enzyme]-cysteine + L_Cysteine  (cytoplasm)
   Genes: MA_RS01265 [MA0236] or nifS [MA2718] or nifS [MA3264]

8. reac445630EC
   0.0001 NADH + 5e-06 Coenzyme F390 (guanosine) + 0.1767 UTP + 5e-06 Coenzyme F390 (adenosine) + 0.2637 GTP + 0.1637 CTP + 0.0001 (6S)-5,6,7,8-tetrahydrofolate + 0.0001 acetyl-CoA + 3e-06 succinyl-CoA + 0.0013 2,3-O-phytanyl-sn-glycero-1-phosphoserine + 0.0262 putrescine + 0.0236 5,6,7,8-tetrahydrosarcinapterin + 0.0047 sym-homospermidine + 0.036011 dATP + 0.6704 glycine + 0.023391 dGTP + 0.023391 dCTP + 0.036011 dTTP + 0.0206 coenzyme M + 1.2024 ATP + 0.0027 2,3-O-phytanyl-sn-glycero-1-phospho-myo-inositol + 0.0047 Adenosylcobalamin-HBI + 3e-05 Coenzyme ferredoxin 420-3 + 0.0004 Coenzyme ferredoxin 420-4 + 0.0003 Coenzyme ferredoxin 420-5 + 1e-05 Coenzyme ferredoxin 420-6 + 0.0001 NADP(+) + 0.0007 saturated archaetidylethanolamine + 0.0027 2-O-(3'-hydroxy)phytanyl-3-O-phytanyl-sn-glycero-l-phosphoethanolamine + 0.0135 2-O-(3'-hydroxyl)phytanyl-3-O-phytanyl-sn-glycero-1-phospho-myo-inositol + 1e-06 Coenzyme ferredoxin 420-7 + 0.002 Coenzyme F430 + 6e-06 CoA + 0.0012 AMP + 4e-05 Coenzyme ferredoxin 420-2 (oxidized) + 0.0162 Glucosaminyl archaetidyl-myo-inositol + 0.0154 Glycogen + 0.0004 NADPH + 0.0022 NAD(+) + 0.0115 2-O-(3'-hydroxy)phytanyl-3-O-phytanyl-sn-glycero-l-phosphoserine + 0.0007 saturated archaetidylglycerol + 0.0101 2-O-(3'-hydroxy)phytanyl-3-O-phytanyl-sn-glycerol-1-phospho-3'-sn-glycerol + 0.0005 coenzyme B + 0.5621 L_Alanine + 0.3237 L_Arginine + 0.2638 L_Asparagine + 0.2638 L_Aspartate + 0.1002 L_Cysteine + 0.288 L_Glutamine + 0.288 L_Glutamate + 0.1037 L_Histidine + 0.3179 L_Isoleucine + 0.493 L_Leucine + 0.3755 L_Lysine + 0.1682 L_Methionine + 0.2027 L_Phenylalanine + 0.2419 L_Proline + 0.2361 L_Serine + 0.2776 L_Threonine + 0.0622 L_Tryptophan + 0.1509 L_Tyrosine + 0.4631 L_Valine + H2O -> BIOMASS + 0.799 diphosphate + 0.9978 ADP + phosphate  (cytoplasm)

9. reac51F9FA29
   CTP + (R)-4'-phosphopantothenate + L_Cysteine -> CMP + diphosphate + N-[(R)-4-phosphopantothenoyl]-L-cysteine  (cytoplasm)
   Genes: coaBC [MA1280]

10. reacBEC798E3
   ATP + 1-deoxy-D-xylulose 5-phosphate + L_Cysteine + L_Tyrosine -> 4-hydroxybenzyl alcohol + diphosphate + CO2 + AMP + 4-methyl-5-(2-phosphooxyethyl)-thiazole + L_Alanine + H2O  (cytoplasm)
   Genes: MA_RS01360 [MA0255] and thiI [MA1466]

11. reac034751C9
   CO2 + (S)-8-amino-7-oxononanoate + CoA <-> 6-carboxyhexanoyl-CoA + L_Alanine  (cytoplasm)

12. reac134CAC8B
   2-oxoglutarate + L_Alanine <-> pyruvate + L_Glutamate  (cytoplasm)
   Genes: MA_RS03340 [MA0636] or MA_RS04795 [MA0925] or MA_RS07185 [MA1385] or MA_RS08890 [MA1712] or MA_RS09470 [MA1819]

13. reac5D597250
   NADH + pyruvate <-> NAD(+) + L_Lactate  (cytoplasm)

14. mnxr145204c3, EC 1.1.1.31
   NADH + H(+) + 2-methyl-3-oxopropanoate <-> 3-hydroxy-2-methylpropanoate + NAD(+)  (cytoplasm)
   Genes: MA_RS03230 [MA0614]
   Rhea 17681, 17682; KEGG R02047; MetaNetX MNXR145204

15. reac1BED7335
   NAD(+) + L_Glutamate + H2O -> NADH + 2-oxoglutarate + NH4(+)  (cytoplasm)
   Genes: MA_RS16565 [MA3169]

16. reac0508402F
   (S)-3-methyl-2-oxopentanoate + L_Glutamate <-> 2-oxoglutarate + L_Isoleucine  (cytoplasm)
   Genes: ilvE [MA4349]

17. reac0DBED4A2
   2-oxoglutarate + NH4(+) + NADPH -> NADP(+) + L_Glutamate + H2O  (cytoplasm)
   Genes: MA_RS16565 [MA3169]

18. mnxr153581c3, EC 1.5.1.30, 1.5.1.41
   2 H(+) + riboflavin + NADPH <-> NADP(+) + reduced riboflavin  (cytoplasm)
   Genes: MA_RS19490 [MA3740]
   Rhea 19377, 19378; KEGG R05707; MetaNetX MNXR153581

19. reac119C569A
   L-aspartate 4-semialdehyde + NADPH <-> NADP(+) + L_Homoserine  (cytoplasm)
   Genes: MA_RS13380 [MA2572]

20. reac6C5BC75D
   Quinone + NADPH <-> NADP(+) + Semiquinone  (cytoplasm)
   Genes: MA_RS00780 [MA0147] or MA_RS04030 [MA0771] or MA_RS04045 [MA0773]

21. reac86A2B8BC
   oxaloacetate + NADPH <-> NADP(+) + L_Malate  (cytoplasm)
   Genes: mdh [MA0819]

22. reacA0C3930A
   3-sulfopyruvate + NADPH <-> NADP(+) + L-sulfolactate  (cytoplasm)
   Genes: mdh [MA0819]

23. reacBFC57BE9
   NADP(+) + (2R)-2,3-dihydroxy-3-methylbutanoate <-> NADPH + S 2 Acetolactate  (cytoplasm)
   Genes: ilvC [MA3790]

24. reac8096A9D2
   S 2 Acetolactate -> CO2 + (R)-Acetoin  (cytoplasm)
   Genes: MA_RS19510 [MA3744]

25. reacC43CD093
   NADH + 3-sulfopyruvate <-> NAD(+) + L-sulfolactate  (cytoplasm)
   Genes: mdh [MA0819] or MA_RS19105 [MA3665]

26. reac6C554D8B
   L-histidinol + 2 NAD(+) + H2O -> 2 NADH + L_Histidine  (cytoplasm)
   Genes: hisD [MA3201]

27. reac07B9D91B
   ATP + a tRNAHis + L_Histidine -> diphosphate + AMP + L-Histidyl-tRNA(His)  (cytoplasm)
   Genes: hisS [MA0943]

28. reac13510E5D
   (S)-S-adenosyl-L-methionine + L_Histidine <-> S-adenosyl-L-homocysteine + N(pros)-methyl-L-histidine  (cytoplasm)
   Genes: MA_RS01575 [MA0297] or MA_RS01605 [MA0303] or MA_RS03765 [MA0719] or MA_RS06685 [MA1288] or MA_RS06835 [MA1319] or MA_RS11175 [MA2152] or MA_RS12100 [MA2333] or MA_RS12500 [MA2408] or MA_RS19055 [MA3655] or MA_RS22720 [MA4347]

29. mnxr107624c3, EC 2.1.1.80
   (S)-S-adenosyl-L-methionine + Protein glutamate <-> S-adenosyl-L-homocysteine + Protein glutamate methyl ester  (cytoplasm)
   Genes: MA_RS00060 [MA0013] or MA_RS10360 [MA1989] or MA_RS16020 [MA3063]
   KEGG R02623; MetaNetX MNXR107624

30. mnxr108722c3, EC 2.1.1.77
   (S)-S-adenosyl-L-methionine + Protein L-isoaspartate <-> S-adenosyl-L-homocysteine + Protein L-isoaspartate methyl ester  (cytoplasm)
   Genes: MA_RS02850 [MA0543] or MA_RS02855 [MA0544]
   KEGG R04190; MetaNetX MNXR108722

31. mnxr135065c3, EC 2.1.1.36
   (S)-S-adenosyl-L-methionine + tRNA <-> S-adenosyl-L-homocysteine + tRNA containing N1-methyladenine  (cytoplasm)
   Genes: arsM [MA3783]
   MetaNetX MNXR135065

32. mnxr135066c3, EC 2.1.1.32
   (S)-S-adenosyl-L-methionine + tRNA <-> S-adenosyl-L-homocysteine + tRNA containing N2-methylguanine  (cytoplasm)
   Genes: MA_RS07550 [MA1455]
   MetaNetX MNXR135066

33. mnxr147936c3, EC 2.1.1.72
   (S)-S-adenosyl-L-methionine + DNA adenine <-> S-adenosyl-L-homocysteine + DNA 6-methylaminopurine  (cytoplasm)
   Genes: MA_RS10985 [MA2116] or MA_RS12530 [MA2414]
   KEGG R02961; MetaNetX MNXR147936

34. reac6E6E410F
   S-adenosyl-L-homocysteine + H2O <-> adenosine + L_Homocysteine  (cytoplasm)
   Genes: MA_RS06620 [MA1275]

35. reac3CAA65EF
   succinate + L_Homocysteine <-> sulfanediyl group + O-succinyl-L-homoserine  (cytoplasm)
   Genes: pscS [MA0722] or MA_RS04125 [MA0790] or MA_RS04995 [MA0961]

36. reacABE29203
   (6S)-5-methyl-5,6,7,8-tetrahydrofolate + L_Homocysteine -> (6S)-5,6,7,8-tetrahydrofolate + L_Methionine  (cytoplasm)
   Genes: MA_RS00270 [MA0053] or MA_RS00275 [MA0054] or MA_RS18535 [MA3549]

37. reac2475A05A
   (6S)-5,6,7,8-tetrahydrofolate + L_Serine -> (6R)-5,10-methylene-5,6,7,8-tetrahydrofolate + glycine + H2O  (cytoplasm)
   Genes: glyA [MA3520]

38. reac1B2A0230
   glycine + acetaldehyde <-> L_Threonine  (cytoplasm)
   Genes: glyA [MA3520]

39. reac73EB9164
   ATP + a tRNAThr + L_Threonine -> diphosphate + AMP + L-Threonyl-tRNA(Thr)  (cytoplasm)
   Genes: MA_RS15190 [MA2896]

40. reacA67A0122
   ATP + 7-Mercaptoheptanoic acid + L_Threonine -> 7-Mercaptoheptanoylthreonine + ADP + phosphate  (cytoplasm)
   Genes: MA_RS01795 [MA0339] or MA_RS20900 [MA4006]

41. reacDBC13BC6
   ATP + L_Threonine -> O-phospho-L-threonine + ADP  (cytoplasm)

42. reac51335B1D
   ATP + L_Methionine + H2O -> (S)-S-adenosyl-L-methionine + diphosphate + phosphate  (cytoplasm)
   Genes: MA_RS01165 [MA0216] or MA_RS05000 [MA0962]

43. reacE4E7CDEF
   (S)-S-adenosyl-L-methionine + Dihydroflavodoxin + C-Protein <-> 5'-deoxyadenosine + [Pyruvate formate-lyase]-glycine radical + Flavodoxin semiquinone + L_Methionine  (cytoplasm)
   Genes: MA_RS12510 [MA2410]

44. reac6AEDF138
   ATP + elongator tRNAMet + L_Methionine -> diphosphate + AMP + L-Methionyl-tRNA (Met)  (cytoplasm)
   Genes: metG [MA4046]

45. reacA28B7EFE
   L_Methionine + H2O -> 2-oxobutanoate + methanethiol + NH4(+)  (cytoplasm)
   Genes: MA_RS13170 [MA2532] or MA_RS14210 [MA2715]

46. reac60BFEAF5
   (S)-2,3,4,5-tetrahydrodipicolinate + NH4(+) + NADPH -> NADP(+) + 26dap-M  (cytoplasm)

47. reac5D3B480E
   26dap-M -> CO2 + L_Lysine  (cytoplasm)
   Genes: lysA [MA0726]

48. reac2BB9E012
   (3S)-3,6-diaminohexanoate <-> L_Lysine  (cytoplasm)
   Genes: kamA [MA3979]

49. reac4BD24963
   ATP + a tRNALys + L_Lysine -> diphosphate + AMP + L-Lysine-tRNA (Lys)  (cytoplasm)
   Genes: lysS [MA0534] or lysS [MA0760] or aspS [MA1684]

50. reac87802C9C
   diphosphate + AMP + L-Lysyl-tRNA(Pyl) <-> ATP + a tRNAPyl + L_Lysine  (cytoplasm)
   Genes: pylS [MA0155]

51. reac7D2199E7
   NH4(+) + L_Citrulline <-> L_Arginine + H2O  (cytoplasm)
   Genes: MA_RS04135 [MA0792]

52. reac097F8B81
   L_Arginine -> CO2 + agmatine  (cytoplasm)
   Genes: MA_RS15770 [MA3012] or MA_RS18280 [MA3496]

53. reac174220B3
   ATP + a tRNAArg + L_Arginine -> diphosphate + AMP + L-Arginyl-tRNA(Arg)  (cytoplasm)
   Genes: argS [MA0043]

54. reacA4068A22
   N-(L-Arginino)succinate <-> fumarate + L_Arginine  (cytoplasm)
   Genes: argH [MA1318]

55. reac27F0E1AC
   fumarate + H2O <-> L_Malate  (cytoplasm)
   Genes: fumC [MA1001] or (MA_RS12985 [MA2497] and MA_RS12990 [MA2498])

56. reac76058D7C
   NADH + CO2 + pyruvate <-> NAD(+) + L_Malate  (cytoplasm)
   Genes: MA_RS05230 [MA1002] or MA_RS09010 [MA1735]

57. reacD9262839
   NADH + oxaloacetate <-> NAD(+) + L_Malate  (cytoplasm)
   Genes: mdh [MA0819] or MA_RS19105 [MA3665]

58. reac9761A659
   ATP + NH4(+) + L_Glutamate -> ADP + phosphate + L_Glutamine  (cytoplasm)
   Genes: MA_RS17650 [MA3382] or glnA [MA4216]

59. reac289031FC
   UTP + ATP + L_Glutamine + H2O -> CTP + ADP + phosphate + L_Glutamate  (cytoplasm)
   Genes: pyrG [MA3279]

60. reac039D48D4
   GTP + 5,6,7,8-tetrahydromethanopterin + L_Glutamate -> GDP + 5,6,7,8-tetrahydrosarcinapterin + phosphate  (cytoplasm)

61. reac59228B7A
   5,6,7,8-tetrahydrosarcinapterin + formmfr <-> 5-Formyl-5,6,7,8-tetrahydromethanopterin + mfr  (cytoplasm)

62. reac88787A08
   CO2 + 2 Ferredoxin (reduced) 2[4Fe-4S] + mfr <-> 2 Ferredoxin (oxidized) 2[4Fe-4S] + formmfr + H2O  (cytoplasm)

63. reacA7EE272F
   Acid + 2 Ferredoxin (reduced) 2[4Fe-4S] <-> an aldehyde + 2 Ferredoxin (oxidized) 2[4Fe-4S] + H2O  (cytoplasm)
   Genes: MA_RS08900 [MA1714] or MA_RS15525 [MA2962] or MA_RS20810 [MA3989]

64. reacA7455AA4
   Reduced acceptor + CO2 + mfr <-> Acceptor + formmfr + H2O  (cytoplasm)
   Genes: MA_RS04350 [MA0835]

65. reac85FA452B
   Reduced acceptor + pyruvate <-> Acceptor + L_Lactate  (cytoplasm)
   Genes: MA_RS00635 [MA0121] or pdxT [MA1566] or pdxS [MA1567] or tgtA [MA4419] or arcS [MA4632]

66. reac41EAFF66
   GTP + L_Lactate -> GDP + 2-phospho-L-lactate  (cytoplasm)

67. reac9E652501
   GTP + 2-phospho-L-lactate -> diphosphate + (2S)-lactyl-2-diphospho-5'-guanosine  (cytoplasm)
   Genes: MA_RS04870 [MA0938]

68. reac8177E75B
   pyruvate + 2 Ferrocytochrome c <-> 2 Ferricytochrome c + L_Lactate  (cytoplasm)
   Genes: MA_RS24165 [MA4631]

69. reac1056E522
   Ferricytochrome c + H2O <-> Ferrocytochrome c + H2O2  (cytoplasm)
   Genes: MA_RS15245 [MA2908]

70. reac06DA639F
   3-(imidazol-4-yl)-2-oxopropyl phosphate + L_Glutamate -> L-histidinol phosphate + 2-oxoglutarate  (cytoplasm)
   Genes: hisC [MA0118] or cobD [MA0942]

71. reac153AE997
   N-acetyl-L-glutamate 5-semialdehyde + L_Glutamate <-> 2-oxoglutarate + N(2)-acetyl-L-ornithine  (cytoplasm)
   Genes: MA_RS00620 [MA0119] or hemL [MA0581] or MA_RS15010 [MA2859]

72. reac1DD94717
   2-oxoglutarate + L_Phenylalanine <-> 3-phenylpyruvate + L_Glutamate  (cytoplasm)
   Genes: MA_RS03340 [MA0636] or MA_RS04795 [MA0925] or MA_RS07185 [MA1385] or MA_RS08890 [MA1712] or MA_RS09470 [MA1819]

73. reac34C5F952
   5,6,7,8-tetrahydromethanopterin + ATP + L_Glutamate -> 5,6,7,8-tetrahydrosarcinapterin + ADP + phosphate  (cytoplasm)

74. reac45A96385
   2-oxoglutarate + L_Tryptophan <-> indole-3-pyruvate + L_Glutamate  (cytoplasm)
   Genes: MA_RS03340 [MA0636] or MA_RS04795 [MA0925] or MA_RS07185 [MA1385] or MA_RS08890 [MA1712] or MA_RS09470 [MA1819]

75. reac4A5B4CAA
   2-oxoglutarate + L_Leucine <-> 4-methyl-2-oxopentanoate + L_Glutamate  (cytoplasm)
   Genes: ilvE [MA4349]

76. reac52A896D0
   ATP + 5-oxo-L-proline + 2 H2O <-> ADP + phosphate + L_Glutamate  (cytoplasm)
   Genes: MA_RS11945 [MA2300]

77. reac5458189B
   3-(4-hydroxyphenyl)pyruvate + L_Glutamate <-> 2-oxoglutarate + L_Tyrosine  (cytoplasm)
   Genes: MA_RS03340 [MA0636] or MA_RS04795 [MA0925] or MA_RS07185 [MA1385] or MA_RS08890 [MA1712] or MA_RS09470 [MA1819]

78. reac891E9AE6
   4-aminobutanoate + 2-oxoglutarate -> succinate semialdehyde + L_Glutamate  (cytoplasm)
   Genes: MA_RS00620 [MA0119] or MA_RS15010 [MA2859]

79. reac9131E2FA
   2-oxoheptanedioic acid <-> succinate semialdehyde + pyruvate  (cytoplasm)
   Genes: MA_RS24045 [MA4608]

80. reacDB937EE4
   2 pyruvate -> CO2 + S 2 Acetolactate  (cytoplasm)
   Genes: MA_RS07040 [MA1354] or MA_RS10205 [MA1958] or (MA_RS10205 [MA1958] and MA_RS20105 [MA3854]) or ilvN [MA3791] or MA_RS19755 [MA3792]

81. reac60684616
   GTP + Coenzyme ferredoxin 420-3 + L_Glutamate -> GDP + Coenzyme ferredoxin 420-4 + phosphate  (cytoplasm)
   Genes: MA_RS00710 [MA0135] or cofE [MA3512]

82. reacACFD2B37
   GTP + Coenzyme ferredoxin 420-4 + L_Glutamate -> GDP + Coenzyme ferredoxin 420-5 + phosphate  (cytoplasm)
   Genes: MA_RS00710 [MA0135] or cofE [MA3512]

83. reacA782AF31
   GTP + Coenzyme ferredoxin 420-5 + L_Glutamate -> GDP + Coenzyme ferredoxin 420-6 + phosphate  (cytoplasm)
   Genes: MA_RS00710 [MA0135] or cofE [MA3512]

84. reacC7ABB84A
   GTP + Coenzyme ferredoxin 420-6 + L_Glutamate -> GDP + Coenzyme ferredoxin 420-7 + phosphate  (cytoplasm)
   Genes: MA_RS00710 [MA0135] or cofE [MA3512]

85. reac624D09EA
   N(2)-formyl-N(1)-(5-phospho-beta-D-ribosyl)glycinamide + ATP + L_Glutamine + H2O <-> 2-formamido-N(1)-(5-O-phospho-beta-D-ribosyl)acetamidine + ADP + phosphate + L_Glutamate  (cytoplasm)
   Genes: purQ [MA1963] or purL [MA4055] or purS [MA1964]

86. reac63772D8B
   N-acetyl-L-glutamate + L-ornithine <-> N(2)-acetyl-L-ornithine + L_Glutamate  (cytoplasm)
   Genes: argJ [MA3564]

87. reac6B51773C
   GTP + Coenzyme ferredoxin 420-2 (oxidized) + L_Glutamate -> GDP + Coenzyme ferredoxin 420-3 + phosphate  (cytoplasm)
   Genes: MA_RS00710 [MA0135] or cofE [MA3512]

88. reac6C7CF5A5
   ATP + 7,8-dihydropteroate + L_Glutamate -> 7,8-dihydrofolate + ADP + phosphate  (cytoplasm)
   Genes: MA_RS09490 [MA1824] or MA_RS23685 [MA4543]

89. reac77851049
   L_Glutamate -> CO2 + 4-aminobutanoate  (cytoplasm)
   Genes: mfnA [MA0006] or gad [MA1949] or MA_RS15770 [MA3012] or MA_RS18280 [MA3496]

90. reac7FF043AE
   GTP + Coenzyme ferredoxin 420-1 + L_Glutamate -> GDP + Coenzyme ferredoxin 420-2 (oxidized) + phosphate  (cytoplasm)
   Genes: MA_RS00710 [MA0135] or cofE [MA3512]

91. mnxr153462c3
   2 Coenzyme ferredoxin 420-2 (oxidized) + 2 H2O <-> O2 + 2 Coenzyme ferredoxin 420-2 (reduced)  (cytoplasm)
   Genes: MA_RS17645 [MA3381] or MA_RS19505 [MA3743]
   MetaNetX MNXR153462

92. reac23DBFCEA
   orotate + Coenzyme ferredoxin 420-2 (reduced) <-> Coenzyme ferredoxin 420-2 (oxidized) + S Dihydroorotate  (cytoplasm)
   Genes: MA_RS03060 [MA0583]

93. reacC9FD5DF6
   N-carbamoyl-L-aspartate <-> S Dihydroorotate + H2O  (cytoplasm)
   Genes: MA_RS04645 [MA0892]

94. reacC1516502
   2-oxoglutarate + Coenzyme ferredoxin 420-2 (reduced) + L_Glutamine -> Coenzyme ferredoxin 420-2 (oxidized) + 2 L_Glutamate  (cytoplasm)

95. reac9118FABC
   acetyl-CoA + L_Glutamate -> CoA + N-acetyl-L-glutamate  (cytoplasm)
   Genes: MA_RS01280 [MA0239] or argJ [MA3564] or MA_RS22670 [MA4339]

96. reac985900D5
   GTP + oxidized coenzyme F420-0 + L_Glutamate -> GDP + Coenzyme ferredoxin 420-1 + phosphate  (cytoplasm)
   Genes: MA_RS00710 [MA0135] or cofE [MA3512]

97. reac9E3FFC58
   ATP + a tRNAglu + L_Glutamate -> diphosphate + AMP + L-Glutamyl-tRNA(Glu)  (cytoplasm)
   Genes: MA_RS03080 [MA0587]

98. reac39D9B788
   ATP + L-Glutamyl-tRNA(Glu) + L_Glutamine + H2O -> ADP + L-Glutaminyl-tRNA(Gln) + phosphate + L_Glutamate  (cytoplasm)
   Genes: (gatE [MA2862] and gatC [MA4522]) or (gatA [MA4523] and gatB [MA4524])

99. reacA7D20A65
   3-phosphooxypyruvate + L_Glutamate -> 2-oxoglutarate + O Phospho L serine  (cytoplasm)
   Genes: MA_RS11965 [MA2304]

100. reacE490F990
   2-oxoglutarate + L_Valine <-> 3-methyl-2-oxobutanoate + L_Glutamate  (cytoplasm)
   Genes: ilvE [MA4349]

101. reacB61C01A7
   ATP + L_Glutamate -> L-glutamyl 5-phosphate + ADP  (cytoplasm)
   Genes: proB [MA4101]

102. reacD7C34711
   ATP + a tRNAGln + L_Glutamate -> diphosphate + AMP + L-Glutamyl-tRNA(Glu)  (cytoplasm)

103. reacEDE7A4FE
   2-oxoglutarate + L_Aspartate <-> oxaloacetate + L_Glutamate  (cytoplasm)
   Genes: MA_RS09455 [MA1816]

104. reacF5AB539E
   N-succinyl-L-glutamate + H2O <-> succinate + L_Glutamate  (cytoplasm)
   Genes: MA_RS19325 [MA3709] or MA_RS19525 [MA3747]

105. reacED4C99C5
   O Phospho L serine + H2O -> phosphate + L_Serine  (cytoplasm)
   Genes: MA_RS03560 [MA0678] or MA_RS16885 [MA3235] or MA_RS23140 [MA4428] or serB [MA4429]

106. reac68BA7C74
   CDP-2-O-(3'-hydroxy)geranyl-3-O-geranyl-sn-glycerol + L_Serine -> CMP + 2-O-(3'-hydroxy)geranyl-3-O-geranyl-sn-glyceroserine  (cytoplasm)
   Genes: MA_RS00605 [MA0116]

107. reac6AC58BF8
   ATP + a tRNAser + L_Serine -> diphosphate + AMP + L-Seryl-tRNA(Ser)  (cytoplasm)
   Genes: serS [MA4048]

108. reac807F4389
   CDP-2,3-digeranylgeranyl-sn-glycerol + L_Serine -> CMP + 2,3-di-O-geranylgeranyl-sn-glyceroserine  (cytoplasm)
   Genes: MA_RS00605 [MA0116]

109. reacB54077B8
   acetyl-CoA + L_Serine <-> O-acetyl-L-serine + CoA  (cytoplasm)
   Genes: MA_RS05385 [MA1032] or MA_RS14330 [MA2737] or MA3442 or MA2721

110. reacC7A0F001
   (1S,2R)-1-C-(indol-3-yl)glycerol 3-phosphate + L_Serine -> glyceraldehyde 3-phosphate + L_Tryptophan + H2O  (cytoplasm)
   Genes: (trpA [MA2990] and trpB [MA2991]) or MA_RS16705 [MA3198]

111. reac430810B1
   alpha-D-ribose 5-phosphate + D Xylulose 5 phosphate <-> D-sedoheptulose 7-phosphate + glyceraldehyde 3-phosphate  (cytoplasm)

112. reacF42333E9
   beta-D-fructose 6-phosphate + glyceraldehyde 3-phosphate <-> D-erythrose 4-phosphate + D Xylulose 5 phosphate  (cytoplasm)

113. reac9D7ABC8E
   D Ribulose 5 phosphate <-> D Xylulose 5 phosphate  (cytoplasm)

114. reacA13FE609
   ATP + a tRNATrp + L_Tryptophan -> diphosphate + AMP + L-Tryptophanyl-tRNA(Trp)  (cytoplasm)
   Genes: MA_RS00935 [MA0172]

115. reacCA9D1933
   indole + L_Serine -> L_Tryptophan + H2O  (cytoplasm)
   Genes: trpB [MA2991] or MA_RS16705 [MA3198]

116. reac9A738567
   ATP + a tRNATyr + L_Tyrosine -> diphosphate + AMP + L-Tyrosyl-tRNA(Tyr)  (cytoplasm)
   Genes: MA_RS04250 [MA0815]

117. reac34199C05
   5-[(5-phospho-1-deoxy-D-ribulos-1-ylimino)methylamino]-1-(5-phospho-beta-D-ribosyl)imidazole-4-carboxamide + L_Glutamine -> 5-amino-1-(5-phospho-beta-D-ribosyl)imidazole-4-carboxamide + D-erythro-1-(imidazol-4-yl)glycerol 3-phosphate + L_Glutamate  (cytoplasm)
   Genes: hisF [MA0541] and hisH [MA0913]

118. reac4D18D9A0
   ATP + L_Aspartate + L_Glutamine + H2O -> diphosphate + AMP + L_Asparagine + L_Glutamate  (cytoplasm)
   Genes: MA_RS10245 [MA1966]

119. reac15541342
   L_Asparagine + H2O -> NH4(+) + L_Aspartate  (cytoplasm)
   Genes: gatD [MA1317]

120. reac0D0D643C
   ATP + L_Aspartate -> 4-phospho-L-aspartate + ADP  (cytoplasm)
   Genes: MA_RS00690 [MA0131]

121. reac3C5338D2
   ATP + tRNAasp + L_Aspartate -> diphosphate + AMP + L-Aspartyl-tRNA(Asp)  (cytoplasm)
   Genes: aspS [MA1684]

122. reac46161C12
   L_Aspartate -> CO2 + beta-alanine  (cytoplasm)
   Genes: mfnA [MA0006] or gad [MA1949]

123. reac82DC74FC
   beta-alanine + ATP + R Pantoate -> diphosphate + AMP + R Pantothenate  (cytoplasm)
   Genes: MA_RS06635 [MA1278]

124. reacC6C9EBFB
   ATP + R Pantothenate -> ADP + (R)-4'-phosphopantothenate  (cytoplasm)
   Genes: MA_RS06640 [MA1279]

125. reacDFDA71A6
   beta-alanine + L_Histidine <-> carnosine + H2O  (cytoplasm)
   Genes: MA_RS13815 [MA2653]

126. reac601BF12E
   carbamoyl phosphate + L_Aspartate -> N-carbamoyl-L-aspartate + phosphate  (cytoplasm)
   Genes: pyrB [MA4502]

127. reac6BDD3B21
   IMP + GTP + L_Aspartate -> GDP + N6-(1,2-Dicarboxyethyl)-AMP + phosphate  (cytoplasm)
   Genes: MA_RS10005 [MA1919] or MA_RS21480 [MA4118]

128. reacC13F8BFB
   (2S)-2-[5-amino-1-(5-phospho-beta-D-ribosyl)imidazole-4-carboxamido]succinate + ADP + phosphate <-> ATP + 5-amino-1-(5-phospho-D-ribosyl)imidazole-4-carboxylate + L_Aspartate  (cytoplasm)
   Genes: purC [MA4063]

129. reacDC52FB95
   ATP + L_Aspartate + L_Citrulline -> diphosphate + N-(L-Arginino)succinate + AMP  (cytoplasm)
   Genes: MA_RS11125 [MA2142]

130. reac56403D7F
   5-phospho-alpha-D-ribose 1-diphosphate + L_Glutamine + H2O -> 5-phospho-beta-D-ribosylamine + diphosphate + L_Glutamate  (cytoplasm)
   Genes: purF [MA3193]

131. reac6434BBD0
   2 ATP + Cobyrinate + 2 L_Glutamine + H2O -> diphosphate + 2 ADP + Cob(II)yrinate a,c diamide + 2 L_Glutamate  (cytoplasm)
   Genes: MA_RS00560 [MA0106] or cfbB [MA3626]

132. reac688C410A
   2 ATP + Ni(2+) + Precorrin 2 + 2 L_Glutamine + 2 H2O -> 2 ADP + Coenzyme F390 precursor 1 + 2 phosphate + 2 L_Glutamate  (cytoplasm)

133. reac7375A48A
   beta-D-fructose 6-phosphate + L_Glutamine -> alpha-D-glucosamine 6-phosphate + L_Glutamate  (cytoplasm)
   Genes: glmS [MA3023]

134. reac803FAC7D
   4 ATP + Adenosyl cobyrinate diamide + 4 L_Glutamine + 4 H2O -> 4 ADP + adenosylcob(III)yrate + 4 phosphate + 4 L_Glutamate  (cytoplasm)
   Genes: MA_RS16955 [MA3250]

135. reac8A3DA4DA
   chorismate + L_Glutamine -> anthranilate + pyruvate + L_Glutamate  (cytoplasm)
   Genes: MA_RS15660 [MA2986] and trpE [MA2987]

136. reacAE04176A
   deamido-NAD(+) + ATP + L_Glutamine + H2O -> diphosphate + AMP + NAD(+) + L_Glutamate  (cytoplasm)
   Genes: nadE [MA1030] or MA_RS18420 [MA3526] or nadE [MA3715]

137. reacE6232953
   2 ATP + hydrogencarbonate + L_Glutamine + H2O -> carbamoyl phosphate + 2 ADP + phosphate + L_Glutamate  (cytoplasm)
   Genes: carB [MA2143] and carA [MA2144]

138. reacAD1C2A12
   carbamoyl phosphate + L-ornithine <-> phosphate + L_Citrulline  (cytoplasm)
   Genes: argF [MA3310]

139. reacF4F0AC7E
   XMP + ATP + L_Glutamine + H2O -> GMP + diphosphate + AMP + L_Glutamate  (cytoplasm)
   Genes: MA_RS05995 [MA1151] or MA_RS14105 [MA2696] or MA_RS15545 [MA2966] or guaA [MA4511] or MA_RS23955 [MA4590]

140. reac64122C20
   ATP + L_Homoserine -> O-phospho-L-homoserine + ADP  (cytoplasm)

141. reacD738C50B
   O-phospho-L-homoserine + H2O -> phosphate + L_Threonine  (cytoplasm)
   Genes: thrC [MA1610] or MA_RS17200 [MA3297]

142. reacD47729F3
   acetyl-CoA + L_Homoserine <-> CoA + O Acetyl L homoserine  (cytoplasm)
   Genes: metX [MA2714]

143. reac20240772
   hydrogen sulfide + O Acetyl L homoserine -> acetate + L_Homocysteine  (cytoplasm)
   Genes: MA_RS13170 [MA2532] or MA_RS14210 [MA2715]

144. reac5779CF9B
   ATP + a tRNAIle + L_Isoleucine -> diphosphate + AMP + L-Isoleucyl-tRNA(Ile)  (cytoplasm)
   Genes: ileS [MA2431] or MA_RS15970 [MA3052] or MA_RS18880 [MA3621]

145. reac24106724
   ATP + a tRNAAla + L_Alanine -> diphosphate + AMP + L-Alanyl-tRNA(Ala)  (cytoplasm)
   Genes: alaS [MA0194] or alaXM [MA2014]

146. reacC0826A12
   sulfoacetaldehyde + L_Cysteine -> 2-sulfomethyl-L-thioproline + H2O  (cytoplasm)

147. reacD879BBBB
   L_Cysteine + H2O -> hydrogen sulfide + pyruvate + NH4(+)  (cytoplasm)
   Genes: MA_RS13170 [MA2532] or MA_RS14210 [MA2715]

148. reacEA4E8D97
   a tRNACys + ATP + L_Cysteine -> diphosphate + AMP + L-Cysteinyl-tRNA(Cys)  (cytoplasm)
   Genes: cysS [MA0749]

149. reacF136FFC1
   NADH + 7-oxoheptanoic acid + L_Cysteine -> 7-Mercaptoheptanoic acid + NAD(+) + L_Serine  (cytoplasm)

150. mnxr145502c3, EC 2.3.1.79
   acetyl-CoA + D-maltose <-> CoA + Acetyl-maltose  (cytoplasm)
   Genes: MA_RS02670 [MA0513]
   KEGG R01556; MetaNetX MNXR145502

151. mnxr145783c3
   32 ATP + Nitrogen + 8 Ferredoxin (reduced) 2[4Fe-4S] + 32 H2O -> H2 + 32 ADP + 2 NH4(+) + 8 Ferredoxin (oxidized) 2[4Fe-4S] + 32 phosphate  (cytoplasm)
   MetaNetX MNXR145783

152. mnxr146140c3
   5-phospho-alpha-D-ribose 1-diphosphate + H2O -> H(+) + alpha-D-ribose 1,5-bisphosphate + phosphate  (cytoplasm)
   MetaNetX MNXR146140

153. mnxr191186c3, EC 5.3.1.29
   alpha-D-ribose 1,5-bisphosphate -> D-Ribulose 1,5-bisphosphate  (cytoplasm)
   Genes: MA_RS14970 [MA2851]
   MetaNetX MNXR191186

154. mnxr146867c3, EC 3.1.3.16
   Phosphoprotein + H2O <-> Protein + phosphate  (cytoplasm)
   Genes: MA_RS17005 [MA3259]
   KEGG R00164; MetaNetX MNXR146867

155. mnxr148328c3, EC 3.5.2.6
   beta-Lactam + H2O <-> Substituted beta-amino acid  (cytoplasm)
   Genes: MA_RS06975 [MA1345]
   KEGG R03743; MetaNetX MNXR148328

156. mnxr148603c3, EC 2.4.99.18
   Protein asparagine + dolichyl diphosphooligosaccharide <-> Glycoprotein with the oligosaccharide chain attached by N-glycosyllinkage to protein L-asparagine + dolichyl diphosphate  (cytoplasm)
   Genes: MA_RS06100 [MA1172]
   KEGG R04216; MetaNetX MNXR148603

157. mnxr148614c3, EC 3.1.1.29
   N-Substituted aminoacyl-tRNA + H2O <-> N-Substituted amino acid + tRNA  (cytoplasm)
   Genes: pth2 [MA3269]
   KEGG R04238; MetaNetX MNXR148614

158. mnxr148649c3, EC 2.1.1.63
   DNA containing guanine + Protein S-methyl-L-cysteine <-> DNA containing 6-O-methylguanine + [Protein]-L-cysteine  (cytoplasm)
   Genes: MA_RS22575 [MA4322]
   KEGG R04314; MetaNetX MNXR148649

159. mnxr148768c3, EC 2.4.1.38
   UDP + beta-D-Galactosyl-1,4-N-acetyl-beta-D-glucosaminylglycopeptide <-> UDP-alpha-D-galactose + N-Acetyl-beta-D-glucosaminyl-glycopeptide  (cytoplasm)
   Genes: pssE [MA2172]
   KEGG R04495; MetaNetX MNXR148768

160. mnxr149191c3, EC 2.5.1.46
   spermidine + [eIF5A-precursor]-lysine <-> propane-1,3-diamine + [eIF5A-precursor]-deoxyhypusine  (cytoplasm)
   Genes: MA_RS05040 [MA0968] or MA_RS15775 [MA3013]
   KEGG R05329; MetaNetX MNXR149191

161. mnxr149306c3, EC 1.20.4.1
   arsenite(3-) + glutaredoxin disulfide <-> arsenate + glutaredoxin  (cytoplasm)
   Genes: MA_RS16240 [MA3103]
   KEGG R05747; MetaNetX MNXR149306

162. mnxr189143c3, EC 2.3.1.28
   acetyl-CoA + chloramphenicol <-> chloramphenicol 3-acetate + CoA  (cytoplasm)
   Genes: MA_RS08845 [MA1703]
   Rhea 18421, 18422; KEGG R03065; MetaNetX MNXR189143

163. mnxr190724c3, EC 3.8.1.8
   Atrazine + H2O -> Hydroxyatrazine + chloride  (cytoplasm)
   Genes: MA_RS06625 [MA1276]
   MetaNetX MNXR190724

164. reac8F7000C3
   2 muonium chloride + 2 H2O <-> 2 Alkane + H2O2 + 2 chloride  (cytoplasm)
   Genes: MA_RS05185 [MA0993]

165. mnxr191238c3, EC 3.3.2.10
   ethylene glycol <-> epoxy group + H2O  (cytoplasm)
   Genes: MA_RS23060 [MA4411]
   KEGG R02822; MetaNetX MNXR191238

166. reac1170B1EB
   RX + glutathione <-> an S-substituted glutathione + C01318  (cytoplasm)
   Genes: MA_RS18825 [MA3610]

167. reac1981869D
   L-fuculose 1-phosphate <-> dihydroxyacetone phosphate + L-Lactaldehyde  (cytoplasm)
   Genes: MA_RS01405 [MA0263]

168. reac366D477B
   L-ornithine -> NH4(+) + L_Proline  (cytoplasm)
   Genes: ala [MA3252]

169. reac8A5E404F
   ATP + a tRNAPro + L_Proline -> diphosphate + AMP + L-Prolyl-tRNA(Pro)  (cytoplasm)
   Genes: proS [MA3886]

170. reac414EA104
   methanol + Protein glutamate <-> C04310 + H2O  (cytoplasm)
   Genes: cheB [MA0015] or cheB [MA3067]

171. reac5DAB6198
   H2O2 + Oxidized rubredoxin <-> Reduced rubredoxin + Superoxide anion  (cytoplasm)
   Genes: MA_RS19480 [MA3737]

172. reac3C3313BB
   2 Superoxide anion -> H2O2 + O2  (cytoplasm)
   Genes: MA_RS08180 [MA1574] and MA_RS12570 [MA2422]

173. reac5F965028
   diphosphate + AMP + C00039 nm <-> ATP + C00039 m + C00039 n  (cytoplasm)
   Genes: MA_RS03810 [MA0728] or MA_RS13375 [MA2571]

174. reac61F9BF86
   Peptidylproline (omega=0) <-> Peptidylproline (omega=180)  (cytoplasm)
   Genes: MA_RS08610 [MA1661] or MA_RS14750 [MA2813] or MA_RS16410 [MA3136] or MA_RS16415 [MA3137] or MA_RS16420 [MA3138]

175. reac71B98F5A
   (3S)-hydroxy-3-methylglutaryl-CoA + 2 NADPH -> 2 NADP(+) + CoA + (R)-Mevalonate  (cytoplasm)
   Genes: hmgA [MA3073]

176. reac83C8BA75
   ATP + (R)-Mevalonate -> ADP + (R)-5-phosphomevalonate  (cytoplasm)
   Genes: MA_RS03165 [MA0602]

177. reac74D96953
   ATP + D_Ribose -> alpha-D-ribose 5-phosphate + ADP  (cytoplasm)
   Genes: MA_RS07130 [MA1373]

178. reac71C5A0CD
   alpha-D-ribose 5-phosphate <-> D Ribulose 5 phosphate  (cytoplasm)
   Genes: rpiA [MA1683]

179. reacED466420
   D Ribulose 5 phosphate -> 2-hydroxy-3-oxobutyl phosphate + formate  (cytoplasm)
   Genes: ribB [MA0548]

180. reac79F8F606
   Glycogen + H2O -> D_Glucose  (cytoplasm)
   Genes: MA_RS06190 [MA1190] or glgX [MA2000] or MA_RS21140 [MA4050]

181. reacE641C742
   ADP + D_Glucose -> D-glucose 6-phosphate + AMP  (cytoplasm)

182. reac38E89F64
   D-glucose 6-phosphate -> 1D myo Inositol 1 phosphate  (cytoplasm)
   Genes: MA_RS00385 [MA0075] or MA_RS11680 [MA2253]

183. reac00FCE648
   1D myo Inositol 1 phosphate + H2O -> myo-inositol + phosphate  (cytoplasm)
   Genes: MA_RS17455 [MA3344]

184. reac7CB2292A
   ADP-D-ribose + [Dinitrogen reductase] <-> ADP-D-ribosyl-[dinitrogen reductase] + H2O  (cytoplasm)
   Genes: MA_RS21620 [MA4144]

185. reac887D8625
   2 Thiol-containing reductant + ROOH <-> ROH + an organic disulfide + H2O  (cytoplasm)
   Genes: MA_RS21230 [MA4068] or MA_RS21410 [MA4103]

186. reac8960719D
   2c25dho -> CO2 + (4,5-dihydro-5-oxofuran-2-yl)-acetate  (cytoplasm)
   Genes: MA_RS20825 [MA3991]

187. reac95BD542F
   4 ATP + H2O <-> 4 ADP + 2 e(-) + 4 phosphate  (cytoplasm)
   Genes: anfG [MA1209]

188. reacA9A08950
   NADH + (S)-1-pyrroline-5-carboxylate -> NAD(+) + L_Proline  (cytoplasm)
   Genes: proC [MA4102]

189. reacB61BC2B8
   CO2 + H2O -> H2CO3  (extracellular region)

190. reacC3D079C2
   NADPH + 2-dehydropantoate -> NADP(+) + R Pantoate  (cytoplasm)

191. reacC5D3C367
   sulfite + phosphoenolpyruvate -> L-sulfolactyl phosphate  (cytoplasm)

192. reac04918E30
   L-sulfolactyl phosphate + H2O -> phosphate + L-sulfolactate  (cytoplasm)
   Genes: MA_RS06265 [MA1204] or amrS [MA3448] or amrS [MA3482] or MA_RS23640 [MA4534]

193. reacC7E72066
   acetyl-CoA + 2-oxooctanedioic acid + H2O -> 6-carboxyhexanoyl-CoA + R Glycerate  (cytoplasm)

194. reacC9B97A0F
   ATP + a tRNAVal + L_Valine -> diphosphate + AMP + L-Valyl-tRNA(Val)  (cytoplasm)
   Genes: ileS [MA2431] or MA_RS15970 [MA3052]

195. reacCFB6D949
   diphosphate + AMP + Acyl-CoA <-> ATP + Long-chain carboxylate + CoA  (cytoplasm)
   Genes: MA_RS05365 [MA1028] or MA_RS07380 [MA1422] or MA_RS19370 [MA3717]

196. reacDDC4FB83
   ATP + a tRNAPhe + L_Phenylalanine -> diphosphate + AMP + L-Phenylalanyl-tRNA(Phe)  (cytoplasm)
   Genes: (sepS [MA0090] and pheT [MA1956]) or (pheS [MA0171] and pheT [MA1956])

197. reacF9A29335
   5,6,7,8-tetrahydromethanopterin + methyl-coenzyme M <-> 5-methyl-5,6,7,8-tetrahydromethanopterin + coenzyme M  (cytoplasm)
   Genes: mtrG [MA0270] or mtrF [MA0271] or mtxX [MA1806]

198. reacFA5BD1B6
   ATP + a tRNALeu + L_Leucine -> diphosphate + AMP + L-Leucyl-tRNA(Leu)  (cytoplasm)
   Genes: leuS [MA1611]